# Metabolic pathways - Pseudomonas aeruginosa NCGM2.S1 (part 2 of 11)
KEGG pathway pnc01100
Organism: Pseudomonas aeruginosa NCGM2.S1 (Prokaryotes > Bacteria > other Gammaproteobacteria > Pseudomonas)
Derived from the reference map by orthology, which does not show that the pathway is active here.

Tetrahydrofolate biosynthesis, GTP => THF (module M00126, complete in this genome):
Step 10: From the product of step 8: 6-Hydroxymethyl-7,8-dihydropterin diphosphate <=> Dihydropteroate. 6-Hydroxymethyl-7,8-dihydropterin diphosphate + 4-Aminobenzoate <=> Diphosphate + Dihydropteroate (R03067, EC 2.5.1.15). Catalysed by dihydropteroate synthase: folP; dihydropteroate synthase type 1: sul1.
Step 11: Dihydropteroate <=> Dihydrofolate. ATP + Dihydropteroate + L-Glutamate <=> ADP + Orthophosphate + Dihydrofolate (R02237, EC 6.3.2.12, 6.3.2.17). Catalysed by dihydrofolate synthase / folylpolyglutamate synthase: folC (NCGM2_4234).
Step 12: Dihydrofolate <=> Tetrahydrofolate. Tetrahydrofolate + NAD+ <=> Dihydrofolate + NADH + H+ (R00936, EC 1.5.1.3). Catalysed by dihydrofolate reductase: folA (NCGM2_5852); dihydromonapterin reductase / dihydrofolate reductase: ydgB (NCGM2_4574). Alternatively: Tetrahydrofolate + NADP+ <=> Dihydrofolate + NADPH + H+ (R00939, EC 1.5.1.3). Catalysed by dihydrofolate reductase: folA; dihydromonapterin reductase / dihydrofolate reductase: ydgB.

De novo purine biosynthesis, PRPP + glutamine => IMP (module M00048, complete in this genome):
Step 1: 5-Phospho-alpha-D-ribose 1-diphosphate + L-Glutamine <=> 5-Phosphoribosylamine. 5-Phosphoribosylamine + Diphosphate + L-Glutamate <=> L-Glutamine + 5-Phospho-alpha-D-ribose 1-diphosphate + H2O (R01072, EC 2.4.2.14). Catalysed by amidophosphoribosyltransferase: purF (NCGM2_4231).
Step 2: 5-Phosphoribosylamine <=> 5'-Phosphoribosylglycinamide. ATP + 5-Phosphoribosylamine + Glycine <=> ADP + Orthophosphate + 5'-Phosphoribosylglycinamide (R04144, EC 6.3.4.13). Catalysed by phosphoribosylamine---glycine ligase: purD (NCGM2_0673).
Step 3: 5'-Phosphoribosylglycinamide <=> 5'-Phosphoribosyl-N-formylglycinamide. 10-Formyltetrahydrofolate + 5'-Phosphoribosylglycinamide <=> Tetrahydrofolate + 5'-Phosphoribosyl-N-formylglycinamide (R04325, EC 2.1.2.2). Catalysed by phosphoribosylglycinamide formyltransferase 1: purN (NCGM2_1728). Alternatively: Formate + ATP + 5'-Phosphoribosylglycinamide <=> ADP + Orthophosphate + 5'-Phosphoribosyl-N-formylglycinamide (R06974, EC 6.3.1.21). Catalysed by phosphoribosylglycinamide formyltransferase 2: NCGM2_4885.
Step 4: 5'-Phosphoribosyl-N-formylglycinamide <=> 2-(Formamido)-N1-(5'-phosphoribosyl)acetamidine. ATP + 5'-Phosphoribosyl-N-formylglycinamide + L-Glutamine + H2O <=> ADP + Orthophosphate + 2-(Formamido)-N1-(5'-phosphoribosyl)acetamidine + L-Glutamate (R04463, EC 6.3.5.3). Catalysed by phosphoribosylformylglycinamidine synthase: purL (NCGM2_4946).
Step 5: 2-(Formamido)-N1-(5'-phosphoribosyl)acetamidine <=> Aminoimidazole ribotide. ATP + 2-(Formamido)-N1-(5'-phosphoribosyl)acetamidine <=> ADP + Orthophosphate + Aminoimidazole ribotide (R04208, EC 6.3.3.1). Catalysed by phosphoribosylformylglycinamidine cyclo-ligase: purM (NCGM2_1729).
Step 6: Aminoimidazole ribotide <=> 5-Carboxyamino-1-(5-phospho-D-ribosyl)imidazole. ATP + Aminoimidazole ribotide + HCO3- <=> ADP + Orthophosphate + 5-Carboxyamino-1-(5-phospho-D-ribosyl)imidazole (R07404, EC 6.3.4.18). Catalysed by 5-(carboxyamino)imidazole ribonucleotide synthase: purK (NCGM2_6198).
Step 7: 5-Carboxyamino-1-(5-phospho-D-ribosyl)imidazole <=> 1-(5-Phospho-D-ribosyl)-5-amino-4-imidazolecarboxylate (R07405, EC 5.4.99.18). Catalysed by 5-(carboxyamino)imidazole ribonucleotide mutase: purE (NCGM2_6199).
Step 8: 1-(5-Phospho-D-ribosyl)-5-amino-4-imidazolecarboxylate <=> 1-(5'-Phosphoribosyl)-5-amino-4-(N-succinocarboxamide)-imidazole. ATP + 1-(5-Phospho-D-ribosyl)-5-amino-4-imidazolecarboxylate + L-Aspartate <=> ADP + Orthophosphate + 1-(5'-Phosphoribosyl)-5-amino-4-(N-succinocarboxamide)-imidazole (R04591, EC 6.3.2.6). Catalysed by phosphoribosylaminoimidazole-succinocarboxamide synthase: purC (NCGM2_1867).
Step 9: 1-(5'-Phosphoribosyl)-5-amino-4-(N-succinocarboxamide)-imidazole <=> 1-(5'-Phosphoribosyl)-5-amino-4-imidazolecarboxamide. 1-(5'-Phosphoribosyl)-5-amino-4-(N-succinocarboxamide)-imidazole <=> Fumarate + 1-(5'-Phosphoribosyl)-5-amino-4-imidazolecarboxamide (R04559, EC 4.3.2.2). Catalysed by adenylosuccinate lyase: purB (NCGM2_3645).
Step 10: 1-(5'-Phosphoribosyl)-5-amino-4-imidazolecarboxamide <=> 1-(5'-Phosphoribosyl)-5-formamido-4-imidazolecarboxamide. 10-Formyltetrahydrofolate + 1-(5'-Phosphoribosyl)-5-amino-4-imidazolecarboxamide <=> Tetrahydrofolate + 1-(5'-Phosphoribosyl)-5-formamido-4-imidazolecarboxamide (R04560, EC 2.1.2.3). Catalysed by phosphoribosylaminoimidazolecarboxamide formyltransferase / IMP cyclohydrolase: purH (NCGM2_0674).
Step 11: 1-(5'-Phosphoribosyl)-5-formamido-4-imidazolecarboxamide <=> IMP. IMP + H2O <=> 1-(5'-Phosphoribosyl)-5-formamido-4-imidazolecarboxamide (R01127, EC 3.5.4.10). Catalysed by phosphoribosylaminoimidazolecarboxamide formyltransferase / IMP cyclohydrolase: purH.

Valine/isoleucine biosynthesis, pyruvate => valine / 2-oxobutanoate => isoleucine (module M00019, complete in this genome):
Step 1: Pyruvate <=> (S)-2-Acetolactate. (S)-2-Acetolactate + CO2 <=> 2 Pyruvate (R00226, EC 2.2.1.6). Catalysed by acetolactate synthase I/II/III large subunit: ilvI (NCGM2_0883), ilvG (NCGM2_2299), ilvG (NCGM2_3011), NCGM2_5383; acetolactate synthase I/III small subunit: ilvH (NCGM2_0884).
Step 2: (S)-2-Acetolactate <=> 3-Hydroxy-3-methyl-2-oxobutanoic acid (R05071, EC 1.1.1.86). Catalysed by ketol-acid reductoisomerase: ilvC (NCGM2_0885).
Step 3: 3-Hydroxy-3-methyl-2-oxobutanoic acid => (R)-2,3-Dihydroxy-3-methylbutanoate. (R)-2,3-Dihydroxy-3-methylbutanoate + NADP+ <=> 3-Hydroxy-3-methyl-2-oxobutanoic acid + NADPH + H+ (R04440, EC 1.1.1.86). Catalysed by ketol-acid reductoisomerase: ilvC.
  Alternative to steps 2-3: (S)-2-Acetolactate => (R)-2,3-Dihydroxy-3-methylbutanoate. (R)-2,3-Dihydroxy-3-methylbutanoate + NADP+ <=> (S)-2-Acetolactate + NADPH + H+ (R04439, EC 1.1.1.86). Catalysed by ketol-acid reductoisomerase: ilvC.
Step 4: (R)-2,3-Dihydroxy-3-methylbutanoate <=> 3-Methyl-2-oxobutanoic acid. (R)-2,3-Dihydroxy-3-methylbutanoate <=> 3-Methyl-2-oxobutanoic acid + H2O (R04441, EC 4.2.1.9). Catalysed by dihydroxy-acid dehydratase: ilvD (NCGM2_5848).
Step 5: 3-Methyl-2-oxobutanoic acid <=> L-Valine. L-Valine + 2-Oxoglutarate <=> 3-Methyl-2-oxobutanoic acid + L-Glutamate (R01214, EC 2.6.1.42). Catalysed by branched-chain amino acid aminotransferase: ilvE (NCGM2_0502).
Step 6: New starting compound: 2-Oxobutanoate <=> (S)-2-Aceto-2-hydroxybutanoate. Pyruvate + 2-Oxobutanoate <=> (S)-2-Aceto-2-hydroxybutanoate + CO2 (R08648, EC 2.2.1.6). Catalysed by acetolactate synthase I/II/III large subunit: ilvI, ilvG, NCGM2_5383; acetolactate synthase I/III small subunit: ilvH.
Step 7: (S)-2-Aceto-2-hydroxybutanoate <=> (R)-3-Hydroxy-3-methyl-2-oxopentanoate (R05069, EC 1.1.1.86). Catalysed by ketol-acid reductoisomerase: ilvC.
Step 8: (R)-3-Hydroxy-3-methyl-2-oxopentanoate => (R)-2,3-Dihydroxy-3-methylpentanoate. (R)-2,3-Dihydroxy-3-methylpentanoate + NADP+ <=> (R)-3-Hydroxy-3-methyl-2-oxopentanoate + NADPH + H+ (R05068, EC 1.1.1.86). Catalysed by ketol-acid reductoisomerase: ilvC.
Step 9: (R)-2,3-Dihydroxy-3-methylpentanoate <=> (S)-3-Methyl-2-oxopentanoic acid. (R)-2,3-Dihydroxy-3-methylpentanoate <=> (S)-3-Methyl-2-oxopentanoic acid + H2O (R05070, EC 4.2.1.9). Catalysed by dihydroxy-acid dehydratase: ilvD.
Step 10: (S)-3-Methyl-2-oxopentanoic acid <=> L-Isoleucine. L-Isoleucine + 2-Oxoglutarate <=> (S)-3-Methyl-2-oxopentanoic acid + L-Glutamate (R02199, EC 2.6.1.42). Catalysed by branched-chain amino acid aminotransferase: ilvE.

Heme biosynthesis, plants and bacteria, glutamate => heme (module M00121, complete in this genome):
Step 1: L-Glutamate <=> L-Glutamyl-tRNA(Glu). tRNA(Glu) + L-Glutamate + ATP <=> L-Glutamyl-tRNA(Glu) + Diphosphate + AMP (R05578, EC 6.1.1.17). Catalysed by glutamyl-tRNA synthetase: gltX (NCGM2_4261).
Step 2: L-Glutamyl-tRNA(Glu) <=> (S)-4-Amino-5-oxopentanoate. L-Glutamyl-tRNA(Glu) + NADPH + H+ <=> (S)-4-Amino-5-oxopentanoate + tRNA(Glu) + NADP+ (R04109, EC 1.2.1.70). Catalysed by glutamyl-tRNA reductase: hemA (NCGM2_0921).
Step 3: (S)-4-Amino-5-oxopentanoate <=> 5-Aminolevulinate. 5-Aminolevulinate <=> (S)-4-Amino-5-oxopentanoate (R02272, EC 5.4.3.8). Catalysed by glutamate-1-semialdehyde 2,1-aminomutase: hemL (NCGM2_5176), NCGM2_5289, NCGM2_6303.
Step 4: 5-Aminolevulinate <=> Porphobilinogen. 2 5-Aminolevulinate <=> Porphobilinogen + 2 H2O (R00036, EC 4.2.1.24). Catalysed by porphobilinogen synthase: hemB (NCGM2_6005).
Step 5: Porphobilinogen <=> Hydroxymethylbilane. 4 Porphobilinogen + H2O <=> Hydroxymethylbilane + 4 Ammonia (R00084, EC 2.5.1.61). Catalysed by hydroxymethylbilane synthase: hemC (NCGM2_6023).
Step 6: Hydroxymethylbilane <=> Uroporphyrinogen III. Hydroxymethylbilane <=> Uroporphyrinogen III + H2O (R03165, EC 4.2.1.75). Catalysed by uroporphyrinogen-III synthase: hemD (NCGM2_6022).
Step 7: Uroporphyrinogen III <=> Coproporphyrinogen III. Uroporphyrinogen III <=> Coproporphyrinogen III + 4 CO2 (R03197, EC 4.1.1.37). Catalysed by uroporphyrinogen decarboxylase: hemE (NCGM2_0478).
Step 8: Coproporphyrinogen III <=> Protoporphyrinogen IX. Coproporphyrinogen III + Oxygen <=> Protoporphyrinogen IX + 2 CO2 + 2 H2O (R03220, EC 1.3.3.3). Catalysed by coproporphyrinogen III oxidase: hemF (NCGM2_0023). Alternatively: Coproporphyrinogen III + 2 S-Adenosyl-L-methionine <=> Protoporphyrinogen IX + 2 CO2 + 2 L-Methionine + 2 5'-Deoxyadenosine (R06895, EC 1.3.98.3). Catalysed by oxygen-independent coproporphyrinogen III oxidase: hemN (NCGM2_2433).
Step 9: Protoporphyrinogen IX <=> Protoporphyrin. Protoporphyrinogen IX + 3 Acceptor <=> Protoporphyrin + 3 Reduced acceptor (R12605, EC 1.3.99.-). Catalysed by protoporphyrinogen IX oxidase: NCGM2_5542.
Step 10: Protoporphyrin <=> Heme. Protoporphyrin + Fe2+ <=> Heme + 2 H+ (R00310, EC 4.98.1.1). Catalysed by protoporphyrin/coproporphyrin ferrochelatase: hemH (NCGM2_0932).

Histidine biosynthesis, PRPP => histidine (module M00026, complete in this genome):
Step 1: 5-Phospho-alpha-D-ribose 1-diphosphate <=> 1-(5-Phospho-D-ribosyl)-ATP. 1-(5-Phospho-D-ribosyl)-ATP + Diphosphate <=> ATP + 5-Phospho-alpha-D-ribose 1-diphosphate (R01071, EC 2.4.2.17). Catalysed by ATP phosphoribosyltransferase: hisG (NCGM2_1153); ATP phosphoribosyltransferase regulatory subunit: hisZ (NCGM2_0581).
Step 2: 1-(5-Phospho-D-ribosyl)-ATP <=> Phosphoribosyl-AMP. 1-(5-Phospho-D-ribosyl)-ATP + H2O <=> Phosphoribosyl-AMP + Diphosphate (R04035, EC 3.6.1.31). Catalysed by phosphoribosyl-ATP pyrophosphohydrolase: hisE (NCGM2_0444).
Step 3: Phosphoribosyl-AMP <=> 5-(5-Phospho-D-ribosylaminoformimino)-1-(5-phosphoribosyl)-imidazole-4-carboxamide. Phosphoribosyl-AMP + H2O <=> 5-(5-Phospho-D-ribosylaminoformimino)-1-(5-phosphoribosyl)-imidazole-4-carboxamide (R04037, EC 3.5.4.19). Catalysed by phosphoribosyl-AMP cyclohydrolase: hisI (NCGM2_0445).
Step 4: 5-(5-Phospho-D-ribosylaminoformimino)-1-(5-phosphoribosyl)-imidazole-4-carboxamide <=> N-(5'-Phospho-D-1'-ribulosylformimino)-5-amino-1-(5''-phospho-D-ribosyl)-4-imidazolecarboxamide (R04640, EC 5.3.1.16). Catalysed by phosphoribosylformimino-5-aminoimidazole carboxamide ribotide isomerase: hisA (NCGM2_0368).
Step 5: N-(5'-Phospho-D-1'-ribulosylformimino)-5-amino-1-(5''-phospho-D-ribosyl)-4-imidazolecarboxamide <=> D-erythro-1-(Imidazol-4-yl)glycerol 3-phosphate. N-(5'-Phospho-D-1'-ribulosylformimino)-5-amino-1-(5''-phospho-D-ribosyl)-4-imidazolecarboxamide + L-Glutamine <=> D-erythro-1-(Imidazol-4-yl)glycerol 3-phosphate + 1-(5'-Phosphoribosyl)-5-amino-4-imidazolecarboxamide + L-Glutamate (R04558, EC 4.3.2.10). Catalysed by imidazole glycerol-phosphate synthase subunit HisF: hisF1 (NCGM2_0369); imidazole glycerol-phosphate synthase subunit HisH: hisH (NCGM2_0366).
Step 6: D-erythro-1-(Imidazol-4-yl)glycerol 3-phosphate <=> 3-(Imidazol-4-yl)-2-oxopropyl phosphate. D-erythro-1-(Imidazol-4-yl)glycerol 3-phosphate <=> 3-(Imidazol-4-yl)-2-oxopropyl phosphate + H2O (R03457, EC 4.2.1.19). Catalysed by imidazoleglycerol-phosphate dehydratase: hisB (NCGM2_0365).
Step 7: 3-(Imidazol-4-yl)-2-oxopropyl phosphate <=> L-Histidinol phosphate. L-Histidinol phosphate + 2-Oxoglutarate <=> 3-(Imidazol-4-yl)-2-oxopropyl phosphate + L-Glutamate (R03243, EC 2.6.1.9). Catalysed by histidinol-phosphate aminotransferase: hisC1 (NCGM2_1156), hisC (NCGM2_3539), hisC2 (NCGM2_4276).
Step 8: L-Histidinol phosphate <=> L-Histidinol. L-Histidinol phosphate + H2O <=> L-Histidinol + Orthophosphate (R03013, EC 3.1.3.15). Catalysed by histidinol-phosphatase: NCGM2_2015, NCGM2_5868.
Step 9: L-Histidinol <=> L-Histidinal. L-Histidinol + NAD+ <=> L-Histidinal + NADH + H+ (R03012, EC 1.1.1.23). Catalysed by histidinol dehydrogenase: hisD (NCGM2_1155).
Step 10: L-Histidinal <=> L-Histidine. L-Histidinal + H2O + NAD+ <=> L-Histidine + NADH + H+ (R01163, EC 1.1.1.23). Catalysed by histidinol dehydrogenase: hisD.

Lysine biosynthesis, succinyl-DAP pathway, aspartate => lysine (module M00016, complete in this genome):
Step 1: L-Aspartate <=> 4-Phospho-L-aspartate. ATP + L-Aspartate <=> ADP + 4-Phospho-L-aspartate (R00480, EC 2.7.2.4). Catalysed by aspartate kinase: lysC (NCGM2_1682).
Step 2: 4-Phospho-L-aspartate <=> L-Aspartate 4-semialdehyde. L-Aspartate 4-semialdehyde + Orthophosphate + NADP+ <=> 4-Phospho-L-aspartate + NADPH + H+ (R02291, EC 1.2.1.11). Catalysed by aspartate-semialdehyde dehydrogenase: asd (NCGM2_4240).
Step 3: L-Aspartate 4-semialdehyde <=> (2S,4S)-4-Hydroxy-2,3,4,5-tetrahydrodipicolinate. L-Aspartate 4-semialdehyde + Pyruvate <=> (2S,4S)-4-Hydroxy-2,3,4,5-tetrahydrodipicolinate + H2O (R10147, EC 4.3.3.7). Catalysed by 4-hydroxy-tetrahydrodipicolinate synthase: NCGM2_0229, dapA (NCGM2_1864), NCGM2_3705, dapA (NCGM2_5392).
Step 4: (2S,4S)-4-Hydroxy-2,3,4,5-tetrahydrodipicolinate <=> 2,3,4,5-Tetrahydrodipicolinate. 2,3,4,5-Tetrahydrodipicolinate + NAD+ + H2O <=> (2S,4S)-4-Hydroxy-2,3,4,5-tetrahydrodipicolinate + NADH + H+ (R04198, EC 1.17.1.8). Catalysed by 4-hydroxy-tetrahydrodipicolinate reductase: dapB (NCGM2_0776). Alternatively: 2,3,4,5-Tetrahydrodipicolinate + NADP+ + H2O <=> (2S,4S)-4-Hydroxy-2,3,4,5-tetrahydrodipicolinate + NADPH + H+ (R04199, EC 1.17.1.8). Catalysed by 4-hydroxy-tetrahydrodipicolinate reductase: dapB.
Step 5: 2,3,4,5-Tetrahydrodipicolinate <=> N-Succinyl-2-L-amino-6-oxoheptanedioate. Succinyl-CoA + 2,3,4,5-Tetrahydrodipicolinate + H2O <=> CoA + N-Succinyl-2-L-amino-6-oxoheptanedioate (R04365, EC 2.3.1.117). Catalysed by 2,3,4,5-tetrahydropyridine-2,6-dicarboxylate N-succinyltransferase: dapD (NCGM2_4797).
Step 6: N-Succinyl-2-L-amino-6-oxoheptanedioate <=> N-Succinyl-LL-2,6-diaminoheptanedioate. N-Succinyl-LL-2,6-diaminoheptanedioate + 2-Oxoglutarate <=> N-Succinyl-2-L-amino-6-oxoheptanedioate + L-Glutamate (R04475, EC 2.6.1.17). Catalysed by acetylornithine/N-succinyldiaminopimelate aminotransferase: argD (NCGM2_5665); N-succinyldiaminopimelate aminotransferase: dapC (NCGM2_4790).
Step 7: N-Succinyl-LL-2,6-diaminoheptanedioate <=> LL-2,6-Diaminoheptanedioate. N-Succinyl-LL-2,6-diaminoheptanedioate + H2O <=> Succinate + LL-2,6-Diaminoheptanedioate (R02734, EC 3.5.1.18). Catalysed by succinyl-diaminopimelate desuccinylase: dapE (NCGM2_2035).
Step 8: LL-2,6-Diaminoheptanedioate <=> meso-2,6-Diaminoheptanedioate (R02735, EC 5.1.1.7). Catalysed by diaminopimelate epimerase: dapF (NCGM2_6042).
Step 9: meso-2,6-Diaminoheptanedioate <=> L-Lysine. meso-2,6-Diaminoheptanedioate <=> L-Lysine + CO2 (R00451, EC 4.1.1.20). Catalysed by diaminopimelate decarboxylase: lysA (NCGM2_6041).

Cobalamin biosynthesis, cobyrinate a,c-diamide => cobalamin (module M00122, complete in this genome):
Step 1: Cob(II)yrinate a,c diamide <=> Adenosyl cobyrinate a,c diamide. 2 ATP + 2 Cob(II)yrinate a,c diamide + [Reduced NADPH---hemoprotein reductase] <=> 2 Triphosphate + 2 Adenosyl cobyrinate a,c diamide + [Oxidized NADPH---hemoprotein reductase] (R12184, EC 2.5.1.17). Catalysed by cob(I)alamin adenosyltransferase: NCGM2_1204; cob(I)alamin adenosyltransferase: cobO (NCGM2_2156).
Step 2: Adenosyl cobyrinate a,c diamide <=> Adenosyl cobyrinate hexaamide. Adenosyl cobyrinate a,c diamide + 4 L-Glutamine + 4 ATP + 4 H2O <=> Adenosyl cobyrinate hexaamide + 4 L-Glutamate + 4 Orthophosphate + 4 ADP (R05225, EC 6.3.5.10). Catalysed by adenosylcobyric acid synthase: cobQ (NCGM2_2161).
Step 3: Adenosyl cobyrinate hexaamide <=> Adenosyl cobinamide. ATP + Adenosyl cobyrinate hexaamide + (R)-1-Aminopropan-2-ol <=> ADP + Orthophosphate + Adenosyl cobinamide (R07302, EC 6.3.1.10). Catalysed by cobalamin biosynthesis protein CobC: cobC (NCGM2_2160); adenosylcobinamide-phosphate synthase: cobD (NCGM2_2159).
Step 4: Adenosyl cobinamide <=> Adenosyl cobinamide phosphate. Adenosyl cobinamide + ATP <=> Adenosyl cobinamide phosphate + ADP (R05221, EC 2.7.1.156). Catalysed by adenosylcobinamide kinase / adenosylcobinamide-phosphate guanylyltransferase: cobU (NCGM2_2162). Alternatively: Adenosyl cobinamide + GTP <=> Adenosyl cobinamide phosphate + GDP (R06558, EC 2.7.1.156). Catalysed by adenosylcobinamide kinase / adenosylcobinamide-phosphate guanylyltransferase: cobU.
  Alternative to steps 3-4: Adenosyl cobyrinate hexaamide <=> Adenosyl cobinamide phosphate. Adenosyl cobyrinate hexaamide + D-1-Aminopropan-2-ol O-phosphate + ATP <=> Adenosyl cobinamide phosphate + ADP + Orthophosphate (R06529, EC 6.3.1.10). Catalysed by cobalamin biosynthesis protein CobC: cobC; adenosylcobinamide-phosphate synthase: cobD.
Step 5: Adenosyl cobinamide phosphate <=> Adenosine-GDP-cobinamide. Adenosyl cobinamide phosphate + GTP <=> Adenosine-GDP-cobinamide + Diphosphate (R05222, EC 2.7.7.62). Catalysed by adenosylcobinamide kinase / adenosylcobinamide-phosphate guanylyltransferase: cobU.
Step 6: New starting compound: Dimethylbenzimidazole <=> N1-(5-Phospho-alpha-D-ribosyl)-5,6-dimethylbenzimidazole. Nicotinate D-ribonucleotide + Dimethylbenzimidazole <=> Nicotinate + N1-(5-Phospho-alpha-D-ribosyl)-5,6-dimethylbenzimidazole + H+ (R04148, EC 2.4.2.21). Catalysed by nicotinate-nucleotide--dimethylbenzimidazole phosphoribosyltransferase: cobT (NCGM2_2163).
Step 7: N1-(5-Phospho-alpha-D-ribosyl)-5,6-dimethylbenzimidazole <=> alpha-Ribazole. N1-(5-Phospho-alpha-D-ribosyl)-5,6-dimethylbenzimidazole + H2O <=> alpha-Ribazole + Orthophosphate (R04594, EC 3.1.3.73). Catalysed by alpha-ribazole phosphatase: cobC (NCGM2_2164).
Step 8: Adenosine-GDP-cobinamide + alpha-Ribazole <=> Cobamide coenzyme. Cobamide coenzyme + GMP <=> Adenosine-GDP-cobinamide + alpha-Ribazole (R05223, EC 2.7.8.26). Catalysed by adenosylcobinamide-GDP ribazoletransferase: cobS (NCGM2_2165).

Pimeloyl-ACP biosynthesis, BioC-BioH pathway, malonyl-ACP => pimeloyl-ACP (module M00572, complete in this genome):
Step 1: Malonyl-[acyl-carrier protein] <=> Malonyl-[acp] methyl ester. S-Adenosyl-L-methionine + Malonyl-[acyl-carrier protein] <=> S-Adenosyl-L-homocysteine + Malonyl-[acp] methyl ester (R09543, EC 2.1.1.197). Catalysed by malonyl-CoA O-methyltransferase: bioC (NCGM2_5694).
Step 2: Malonyl-[acp] methyl ester <=> 3-Ketoglutaryl-[acp] methyl ester. Malonyl-[acp] methyl ester + Malonyl-[acyl-carrier protein] <=> 3-Ketoglutaryl-[acp] methyl ester + CO2 + Acyl-carrier protein (R10115, EC 2.3.1.179, 2.3.1.41). Catalysed by 3-oxoacyl-[acyl-carrier-protein] synthase I: NCGM2_0103, fabB; 3-oxoacyl-[acyl-carrier-protein] synthase II: fabF2, fabF1.
Step 3: 3-Ketoglutaryl-[acp] methyl ester <=> 3-Hydroxyglutaryl-[acp] methyl ester. 3-Ketoglutaryl-[acp] methyl ester + NADPH + H+ <=> 3-Hydroxyglutaryl-[acp] methyl ester + NADP+ (R10116, EC 1.1.1.100). Catalysed by 3-oxoacyl-[acyl-carrier protein] reductase: fabG, NCGM2_2355.
Step 4: 3-Hydroxyglutaryl-[acp] methyl ester <=> Enoylglutaryl-[acp] methyl ester. 3-Hydroxyglutaryl-[acp] methyl ester <=> Enoylglutaryl-[acp] methyl ester + H2O (R10117, EC 4.2.1.59). Catalysed by 3-hydroxyacyl-[acyl-carrier-protein] dehydratase: fabZ.
Step 5: Enoylglutaryl-[acp] methyl ester <=> Glutaryl-[acp] methyl ester. Enoylglutaryl-[acp] methyl ester + NADPH + H+ <=> Glutaryl-[acp] methyl ester + NADP+ (R10118, EC 1.3.1.10). Catalysed by enoyl-[acyl-carrier protein] reductase I: fabI.
Step 6: Glutaryl-[acp] methyl ester <=> 3-Ketopimeloyl-[acp] methyl ester. Glutaryl-[acp] methyl ester + Malonyl-[acyl-carrier protein] <=> 3-Ketopimeloyl-[acp] methyl ester + CO2 + Acyl-carrier protein (R10119, EC 2.3.1.179, 2.3.1.41). Catalysed by 3-oxoacyl-[acyl-carrier-protein] synthase I: NCGM2_0103, fabB; 3-oxoacyl-[acyl-carrier-protein] synthase II: fabF2, fabF1.
Step 7: 3-Ketopimeloyl-[acp] methyl ester <=> 3-Hydroxypimeloyl-[acp] methyl ester. 3-Ketopimeloyl-[acp] methyl ester + NADPH + H+ <=> 3-Hydroxypimeloyl-[acp] methyl ester + NADP+ (R10120, EC 1.1.1.100). Catalysed by 3-oxoacyl-[acyl-carrier protein] reductase: fabG, NCGM2_2355.
Step 8: 3-Hydroxypimeloyl-[acp] methyl ester <=> Enoylpimeloyl-[acp] methyl ester. 3-Hydroxypimeloyl-[acp] methyl ester <=> Enoylpimeloyl-[acp] methyl ester + H2O (R10121, EC 4.2.1.59). Catalysed by 3-hydroxyacyl-[acyl-carrier-protein] dehydratase: fabZ.
Step 9: Enoylpimeloyl-[acp] methyl ester <=> Pimeloyl-[acyl-carrier protein] methyl ester. Enoylpimeloyl-[acp] methyl ester + NADPH + H+ <=> Pimeloyl-[acyl-carrier protein] methyl ester + NADP+ (R10122, EC 1.3.1.10). Catalysed by enoyl-[acyl-carrier protein] reductase I: fabI.
Step 10: Pimeloyl-[acyl-carrier protein] methyl ester <=> Pimeloyl-[acyl-carrier protein]. Pimeloyl-[acyl-carrier protein] methyl ester + H2O <=> Pimeloyl-[acyl-carrier protein] + Methanol (R09725, EC 3.1.1.85). Catalysed by pimeloyl-[acyl-carrier protein] methyl ester esterase: bioH (NCGM2_5695).

Riboflavin biosynthesis, plants and bacteria, GTP => riboflavin/FMN/FAD (module M00125, complete in this genome):
Step 1: GTP <=> 2,5-Diamino-6-(5-phospho-D-ribosylamino)pyrimidin-4(3H)-one. GTP + 4 H2O <=> Formate + 2,5-Diamino-6-(5-phospho-D-ribosylamino)pyrimidin-4(3H)-one + 2 Orthophosphate (R00425, EC 3.5.4.25). Catalysed by GTP cyclohydrolase II: ribA (NCGM2_5247); 3,4-dihydroxy 2-butanone 4-phosphate synthase / GTP cyclohydrolase II: ribB (NCGM2_5254).
Step 2: 2,5-Diamino-6-(5-phospho-D-ribosylamino)pyrimidin-4(3H)-one <=> 5-Amino-6-(5'-phosphoribosylamino)uracil. 2,5-Diamino-6-(5-phospho-D-ribosylamino)pyrimidin-4(3H)-one + H2O <=> 5-Amino-6-(5'-phosphoribosylamino)uracil + Ammonia (R03459, EC 3.5.4.26). Catalysed by diaminohydroxyphosphoribosylaminopyrimidine deaminase / 5-amino-6-(5-phosphoribosylamino)uracil reductase: ribD (NCGM2_5256).
Step 3: 5-Amino-6-(5'-phosphoribosylamino)uracil <=> 5-Amino-6-(5'-phospho-D-ribitylamino)uracil. 5-Amino-6-(5'-phospho-D-ribitylamino)uracil + NADP+ <=> 5-Amino-6-(5'-phosphoribosylamino)uracil + NADPH + H+ (R03458, EC 1.1.1.193). Catalysed by diaminohydroxyphosphoribosylaminopyrimidine deaminase / 5-amino-6-(5-phosphoribosylamino)uracil reductase: ribD.
Step 4: 5-Amino-6-(5'-phospho-D-ribitylamino)uracil <=> 5-Amino-6-(1-D-ribitylamino)uracil. 5-Amino-6-(5'-phospho-D-ribitylamino)uracil + H2O <=> 5-Amino-6-(1-D-ribitylamino)uracil + Orthophosphate (R07280, EC 3.1.3.104). Catalysed by FMN hydrolase / 5-amino-6-(5-phospho-D-ribitylamino)uracil phosphatase: NCGM2_6045.
Step 5: New starting compound: D-Ribulose 5-phosphate <=> L-3,4-Dihydroxybutan-2-one 4-phosphate. D-Ribulose 5-phosphate <=> L-3,4-Dihydroxybutan-2-one 4-phosphate + Formate (R07281, EC 4.1.99.12). Catalysed by 3,4-dihydroxy 2-butanone 4-phosphate synthase / GTP cyclohydrolase II: ribB.
Step 6: 5-Amino-6-(1-D-ribitylamino)uracil + L-3,4-Dihydroxybutan-2-one 4-phosphate <=> 6,7-Dimethyl-8-(D-ribityl)lumazine. 5-Amino-6-(1-D-ribitylamino)uracil + L-3,4-Dihydroxybutan-2-one 4-phosphate <=> 6,7-Dimethyl-8-(D-ribityl)lumazine + 2 H2O + Orthophosphate (R04457, EC 2.5.1.78). Catalysed by 6,7-dimethyl-8-ribityllumazine synthase: ribH (NCGM2_5253).
Step 7: 6,7-Dimethyl-8-(D-ribityl)lumazine <=> Riboflavin. 2 6,7-Dimethyl-8-(D-ribityl)lumazine <=> Riboflavin + 5-Amino-6-(1-D-ribitylamino)uracil (R00066, EC 2.5.1.9). Catalysed by riboflavin synthase: ribC (NCGM2_5255).
Step 8: Riboflavin <=> FMN. ATP + Riboflavin <=> ADP + FMN (R00549, EC 2.7.1.26). Catalysed by riboflavin kinase / FMN adenylyltransferase: ribF (NCGM2_1035).
Step 9: FMN <=> FAD. ATP + FMN <=> Diphosphate + FAD (R00161, EC 2.7.7.2). Catalysed by riboflavin kinase / FMN adenylyltransferase: ribF.

Methionine salvage pathway (module M00034, complete in this genome):
Step 1: L-Methionine <=> S-Adenosyl-L-methionine. Orthophosphate + Diphosphate + S-Adenosyl-L-methionine <=> ATP + L-Methionine + H2O (R00177, EC 2.5.1.6). Catalysed by S-adenosylmethionine synthetase: metK (NCGM2_5648).
Step 2: S-Adenosyl-L-methionine <=> S-Adenosylmethioninamine. S-Adenosyl-L-methionine + H+ <=> S-Adenosylmethioninamine + CO2 (R00178, EC 4.1.1.50). Catalysed by S-adenosylmethionine decarboxylase: NCGM2_0761, speD (NCGM2_5549).
Step 3: S-Adenosylmethioninamine <=> 5'-Methylthioadenosine. S-Adenosylmethioninamine + Putrescine <=> 5'-Methylthioadenosine + Spermidine (R01920, EC 2.5.1.16). Catalysed by spermidine synthase: NCGM2_0760, speE (NCGM2_2586).
Step 4: 5'-Methylthioadenosine <=> 5-Methylthio-D-ribose. Reaction R01401. No gene is listed for this step.
Step 5: 5-Methylthio-D-ribose <=> S-Methyl-5-thio-D-ribose 1-phosphate. Reaction R04143. No gene is listed for this step.
  Alternative to steps 4-5: 5'-Methylthioadenosine <=> S-Methyl-5-thio-D-ribose 1-phosphate. 5'-Methylthioadenosine + Orthophosphate <=> Adenine + S-Methyl-5-thio-D-ribose 1-phosphate (R01402, EC 2.4.2.28). Catalysed by purine-nucleoside/S-methyl-5'-thioadenosine phosphorylase / adenosine deaminase: NCGM2_1053, NCGM2_2354.
Step 6: S-Methyl-5-thio-D-ribose 1-phosphate <=> S-Methyl-5-thio-D-ribulose 1-phosphate (R04420, EC 5.3.1.23). Catalysed by methylthioribose-1-phosphate isomerase: mtnA (NCGM2_4280).
Step 7: S-Methyl-5-thio-D-ribulose 1-phosphate <=> 2,3-Diketo-5-methylthiopentyl-1-phosphate. S-Methyl-5-thio-D-ribulose 1-phosphate <=> 2,3-Diketo-5-methylthiopentyl-1-phosphate + H2O (R07392, EC 4.2.1.109). Catalysed by methylthioribulose-1-phosphate dehydratase: NCGM2_2581.
Step 8: 2,3-Diketo-5-methylthiopentyl-1-phosphate <=> 2-Hydroxy-3-keto-5-methylthiopentenyl-1-phosphate. Reaction R07393. No gene is listed for this step.
Step 9: 2-Hydroxy-3-keto-5-methylthiopentenyl-1-phosphate <=> 1,2-Dihydroxy-5-(methylthio)pent-1-en-3-one. Reaction R07394. No gene is listed for this step.
  Alternative to steps 8-9: 2,3-Diketo-5-methylthiopentyl-1-phosphate <=> 1,2-Dihydroxy-5-(methylthio)pent-1-en-3-one. 2,3-Diketo-5-methylthiopentyl-1-phosphate + H2O <=> 1,2-Dihydroxy-5-(methylthio)pent-1-en-3-one + Orthophosphate (R07395, EC 3.1.3.77). Catalysed by enolase-phosphatase E1: masA (NCGM2_2583).
Step 10: 1,2-Dihydroxy-5-(methylthio)pent-1-en-3-one <=> 4-Methylthio-2-oxobutanoic acid. 1,2-Dihydroxy-5-(methylthio)pent-1-en-3-one + Oxygen <=> 4-Methylthio-2-oxobutanoic acid + Formate (R07364, EC 1.13.11.54). Catalysed by 1,2-dihydroxy-3-keto-5-methylthiopentene dioxygenase: NCGM2_2582.
Step 11: 4-Methylthio-2-oxobutanoic acid <=> L-Methionine. 4-Methylthio-2-oxobutanoic acid + L-Glutamate <=> L-Methionine + 2-Oxoglutarate (R07396, EC 2.6.1.57). Catalysed by aromatic-amino-acid transaminase: tyrB (NCGM2_4266).

Leucine degradation, leucine => acetoacetate + acetyl-CoA (module M00036, complete in this genome):
Step 1: L-Leucine <=> 4-Methyl-2-oxopentanoate. L-Leucine + 2-Oxoglutarate <=> 4-Methyl-2-oxopentanoate + L-Glutamate (R01090, EC 2.6.1.42). Catalysed by branched-chain amino acid aminotransferase: ilvE.
